One subsystem of filtered-Reactions.tbl (DriesClose/Validation-PaRMMoSaHN), a genome-scale metabolic model of an organism or community that the file does not name: 6 reactions and 1 gene.

reaction | equation | compartment | EC | gene rule | PMID
4-Hydroxycinnamyl aldehyde:NADP+ oxidoreductase (CoA-hydroxycinnamoylating) | H+ + NADPH + 4-Coumaroyl-CoA <=> NADP + CoA + p-Coumaraldehyde | cytosol | 1.2.1.44 | HFBJIN_18575 | -
Caffeic aldehyde:NADP+ oxidoreductase (CoA-caffeoylating) | NADP + CoA + Caffeyl aldehyde <=> H+ + NADPH + Caffeoyl-CoA | cytosol | 1.2.1.44 | HFBJIN_18575 | -
Coniferyl aldehyde:NADP+ oxidoreductase (CoA-feruloylating) | NADP + CoA + Ferulaldehyde <=> H+ + NADPH + Feruloyl-CoA | cytosol | 1.2.1.44 | HFBJIN_18575 | -
sinapoyl aldehyde:NADP+ oxidoreductase (CoA-sinapoylating) | H+ + NADPH + Sinapoyl-CoA <=> NADP + CoA + Sinapaldehyde | cytosol | 1.2.1.44 | HFBJIN_18575 | -
cinnamaldehyde:NADP+ oxidoreductase (CoA-cinnamoylating) | NADP + CoA + Cinnamaldehyde <=> H+ + NADPH + Cinnamoyl-CoA | cytosol | 1.2.1.44 | HFBJIN_18575 | -
cinnamaldehyde:NADP+ oxidoreductase (CoA-cinnamoylating) | NADPH + 5-Hydroxyferuloyl-CoA <=> NADP + CoA + 5-Hydroxyconiferaldehyde | cytosol | 1.2.1.44 | HFBJIN_18575 | -

Subsystem: phenylpropanoid biosynthesis